Pentose and glucuronate interconversions in Clostridium botulinum (strain Kyoto / Type A2)
Subsystem of Path2Models BMID000000141819, a genome-scale metabolic model of Clostridium botulinum (strain Kyoto / Type A2). It holds 4 reactions and 6 genes.
The model assigns no subsystems; reactions are grouped by the KEGG pathway of their KEGG reaction, so a group may be only a fragment of its pathway. Arrows are two-way because the pipeline did not curate directions.

1. D-Ribulose-5-phosphate 3-epimerase (MNXR4653_i), EC 5.1.3.1
   D-xylulose 5-phosphate(2-) <-> D-ribulose 5-phosphate(2-)  (intracellular)
   Genes: CLM_2802 or MetaCyc_GCO3_2717_MONOMER

2. UTP:alpha-D-glucose-1-phosphate uridylyltransferase (MNXR37123_i), EC 2.7.7.9
   H(+) + diphosphate(3-) + UDP-D-glucose(2-) <-> H(+) + UTP (3-) + alpha-D-glucose 1-phosphate(2-)  (intracellular)
   Genes: CLM_3519 or MetaCyc_GCO3_3418_MONOMER

3. 2,5-dioxopentanoate:NADP+ 5-oxidoreductase (MNXR5727_i), EC 1.2.1.-, 1.2.1.26, 1.2.1.3
   H2O + NADP(+) + 2,5-dioxopentanoate <-> 2 H(+) + 2-oxoglutarate + NADPH  (intracellular)
   Genes: CLM_1257

4. UDP-glucose:NAD+ 6-oxidoreductase (MNXR24865_i), EC 1.1.1.22
   H2O + UDP-D-glucose(2-) + 2 NAD(+) <-> 3 H(+) + 2 NADH(2-) + UDP-alpha-D-glucuronate(3-)  (intracellular)
   Genes: MetaCyc_GCO3_3413_MONOMER